Pathway: Nucleotide metabolism - Prodigiosinella aquatilis
KEGG pathway prod01232
Organism: Prodigiosinella aquatilis (Prokaryotes > Bacteria > Enterobacteria > Prodigiosinella)
Derived from the reference map by orthology, which does not show that the pathway is active here.
Class: Pathway map

Deoxyribonucleotide biosynthesis, ADP/GDP/CDP/UDP => dATP/dGTP/dCTP/dUTP (module M00053, complete in this genome)
1) ADP => dADP. dADP + Thioredoxin disulfide + H2O <=> Thioredoxin + ADP (R02017, EC 1.17.4.1). Catalysed by ribonucleoside-diphosphate reductase alpha chain: nrdA (PCO85_06725); ribonucleoside-diphosphate reductase beta chain: nrdB (PCO85_06720).
2) dADP <=> dATP. ATP + dADP <=> ADP + dATP (R01137, EC 2.7.4.6). Catalysed by nucleoside-diphosphate kinase: ndk (PCO85_16485).
3) New starting compound: GDP => dGDP. dGDP + Thioredoxin disulfide + H2O <=> GDP + Thioredoxin (R02019, EC 1.17.4.1). Catalysed by ribonucleoside-diphosphate reductase alpha chain: nrdA; ribonucleoside-diphosphate reductase beta chain: nrdB.
4) dGDP <=> dGTP. ATP + dGDP <=> ADP + dGTP (R01857, EC 2.7.4.6). Catalysed by nucleoside-diphosphate kinase: ndk.
5) New starting compound: CDP => dCDP. dCDP + Thioredoxin disulfide + H2O <=> Thioredoxin + CDP (R02024, EC 1.17.4.1). Catalysed by ribonucleoside-diphosphate reductase alpha chain: nrdA; ribonucleoside-diphosphate reductase beta chain: nrdB.
6) dCDP <=> dCTP. ATP + dCDP <=> ADP + dCTP (R02326, EC 2.7.4.6). Catalysed by nucleoside-diphosphate kinase: ndk.
7) New starting compound: UDP <=> dUDP. dUDP + Thioredoxin disulfide + H2O <=> Thioredoxin + UDP (R02018, EC 1.17.4.1). Catalysed by ribonucleoside-diphosphate reductase alpha chain: nrdA; ribonucleoside-diphosphate reductase beta chain: nrdB.
8) dUDP <=> dUTP. ATP + dUDP <=> ADP + dUTP (R02331, EC 2.7.4.6). Catalysed by nucleoside-diphosphate kinase: ndk.

Pyrimidine deoxyribonucleotide biosynthesis, UDP => dTTP (module M00938, complete in this genome)
1) UDP <=> dUDP. Reaction R02018 (nrdA, nrdB), as in step 7 of module M00053.
2) dUDP <=> dUTP. Reaction R02331 (ndk), as in step 8 of module M00053.
3) dUTP => dUMP. dUTP + H2O <=> dUMP + Diphosphate (R02100, EC 3.6.1.23). Catalysed by dUTP diphosphatase: dut (PCO85_00510).
4) dUMP => dTMP. dUMP + 5,10-Methylenetetrahydrofolate <=> Dihydrofolate + dTMP (R02101, EC 2.1.1.45). Catalysed by thymidylate synthase: thyA (PCO85_05835), PCO85_07925, PCO85_21555.
5) dTMP => dTDP. ATP + dTMP <=> ADP + dTDP (R02094, EC 2.7.4.9). Catalysed by dTMP kinase: tmk (PCO85_12675).
6) dTDP <=> dTTP. ATP + dTDP <=> ADP + dTTP (R02093, EC 2.7.4.6). Catalysed by nucleoside-diphosphate kinase: ndk.

Guanine ribonucleotide biosynthesis, IMP => GDP,GTP (module M00050, complete in this genome)
1) IMP => Xanthosine 5'-phosphate. IMP + NAD+ + H2O <=> Xanthosine 5'-phosphate + NADH + H+ (R01130, EC 1.1.1.205). Catalysed by IMP dehydrogenase: guaB (PCO85_16420).
2) Xanthosine 5'-phosphate => GMP. ATP + Xanthosine 5'-phosphate + Ammonia <=> AMP + Diphosphate + GMP (R01230, EC 6.3.5.2). Catalysed by GMP synthase (glutamine-hydrolysing): guaA (PCO85_16415). Alternatively: ATP + Xanthosine 5'-phosphate + L-Glutamine + H2O <=> AMP + Diphosphate + GMP + L-Glutamate (R01231, EC 6.3.5.2). Catalysed by GMP synthase (glutamine-hydrolysing): guaA.
3) GMP <=> GDP. ATP + GMP <=> ADP + GDP (R00332, EC 2.7.4.8). Catalysed by guanylate kinase: gmk (PCO85_00195).
4) GDP <=> GTP. ATP + GDP <=> ADP + GTP (R00330, EC 2.7.4.6). Catalysed by nucleoside-diphosphate kinase: ndk.

Pyrimidine ribonucleotide biosynthesis, UMP => UDP/UTP,CDP/CTP (module M00052, complete in this genome)
1) UMP <=> UDP. ATP + UMP <=> ADP + UDP (R00158, EC 2.7.4.22). Catalysed by uridylate kinase: pyrH (PCO85_06010).
2) UDP <=> UTP. ATP + UDP <=> ADP + UTP (R00156, EC 2.7.4.6). Catalysed by nucleoside-diphosphate kinase: ndk.
3) UTP => CTP. ATP + UTP + Ammonia <=> ADP + Orthophosphate + CTP (R00571, EC 6.3.4.2). Catalysed by CTP synthase: pyrG (PCO85_18225). Alternatively: ATP + UTP + L-Glutamine + H2O <=> ADP + Orthophosphate + CTP + L-Glutamate (R00573, EC 6.3.4.2). Catalysed by CTP synthase: pyrG.
4) CTP <=> CDP. ATP + CDP <=> ADP + CTP (R00570, EC 2.7.4.6). Catalysed by nucleoside-diphosphate kinase: ndk.

Adenine ribonucleotide biosynthesis, IMP => ADP,ATP (module M00049, complete in this genome)
1) IMP => N6-(1,2-Dicarboxyethyl)-AMP. GTP + IMP + L-Aspartate <=> GDP + Orthophosphate + N6-(1,2-Dicarboxyethyl)-AMP (R01135, EC 6.3.4.4). Catalysed by adenylosuccinate synthase: PCO85_19960.
2) N6-(1,2-Dicarboxyethyl)-AMP => AMP. N6-(1,2-Dicarboxyethyl)-AMP <=> Fumarate + AMP (R01083, EC 4.3.2.2). Catalysed by adenylosuccinate lyase: purB (PCO85_10205).
3) AMP <=> ADP. ATP + AMP <=> 2 ADP (R00127, EC 2.7.4.3). Catalysed by adenylate kinase: adk (PCO85_06655).
4) ADP <=> ATP. ATP + NDP <=> ADP + Nucleoside triphosphate (R00331, EC 2.7.4.6). Catalysed by nucleoside-diphosphate kinase: ndk.

Guanine ribonucleotide degradation, GMP => Urate (module M00959, partly present)
1) GMP => Guanosine. GMP + H2O <=> Guanosine + Orthophosphate (R01227, EC 3.1.3.-). Catalysed by GMP/IMP 5'-nucleotidase: yrfG (PCO85_01815).
2) Guanosine <=> Guanine. Guanosine + Orthophosphate <=> Guanine + alpha-D-Ribose 1-phosphate (R02147, EC 2.4.2.1). Catalysed by purine-nucleoside phosphorylase: deoD (PCO85_03550); purine-nucleoside/S-methyl-5'-thioadenosine phosphorylase / adenosine deaminase: yfiH (PCO85_17140); purine/pyrimidine-nucleoside phosphorylase: ppnP (PCO85_06290).
3) Guanine => Xanthine. Guanine + H2O <=> Xanthine + Ammonia (R01676, EC 3.5.4.3). Catalysed by guanine deaminase: guaD (PCO85_09950).
4) Xanthine => Urate. Reaction R02103 or R02107. No gene is listed for this step.

Further reactions
* IMP => Inosine. IMP + H2O <=> Inosine + Orthophosphate (R01126, EC 3.1.3.-). Catalysed by GMP/IMP 5'-nucleotidase: yrfG.
* Adenosine => Inosine. Adenosine + H2O <=> Inosine + Ammonia (R01560, EC 3.5.4.4). Catalysed by adenosine deaminase: add (PCO85_10965); purine-nucleoside/S-methyl-5'-thioadenosine phosphorylase / adenosine deaminase: yfiH.
* Inosine <=> Hypoxanthine. Inosine + Orthophosphate <=> Hypoxanthine + alpha-D-Ribose 1-phosphate (R01863, EC 2.4.2.1). Catalysed by purine-nucleoside phosphorylase: deoD; purine-nucleoside/S-methyl-5'-thioadenosine phosphorylase / adenosine deaminase: yfiH; purine/pyrimidine-nucleoside phosphorylase: ppnP.
* AMP => Adenine. AMP + H2O <=> Adenine + D-Ribose 5-phosphate (R00182, EC 3.2.2.4). Catalysed by AMP nucleosidase: PCO85_14665; pyrimidine/purine-5'-nucleotide nucleosidase: ppnN (PCO85_05955).
* Adenine <=> AMP. AMP + Diphosphate <=> Adenine + 5-Phospho-alpha-D-ribose 1-diphosphate (R00190, EC 2.4.2.7). Catalysed by adenine phosphoribosyltransferase: apt (PCO85_06630).
* Hypoxanthine => IMP. IMP + Diphosphate <=> Hypoxanthine + 5-Phospho-alpha-D-ribose 1-diphosphate (R01132, EC 2.4.2.8). Catalysed by hypoxanthine phosphoribosyltransferase: hpt (PCO85_17010).
* GMP => IMP. IMP + Ammonia + NADP+ <=> GMP + NADPH + H+ (R01134, EC 1.7.1.7). Catalysed by GMP reductase: PCO85_19315.
* dGTP => Deoxyguanosine. dGTP + H2O <=> Deoxyguanosine + Triphosphate (R01856, EC 3.1.5.1). Catalysed by dGTPase: dgt (PCO85_16910).
* dGMP => Deoxyguanosine. dGMP + H2O <=> Deoxyguanosine + Orthophosphate (R01968, EC 3.1.3.89). Catalysed by 5'-deoxynucleotidase: yfbR (PCO85_15025).
* Deoxyguanosine <=> Guanine. Deoxyguanosine + Orthophosphate <=> Guanine + 2-Deoxy-D-ribose 1-phosphate (R01969, EC 2.4.2.1). Catalysed by purine-nucleoside phosphorylase: deoD.
* Guanine => GMP. GMP + Diphosphate <=> Guanine + 5-Phospho-alpha-D-ribose 1-diphosphate (R01229, EC 2.4.2.22, 2.4.2.8). Catalysed by hypoxanthine phosphoribosyltransferase: hpt; xanthine phosphoribosyltransferase: gpt (PCO85_17835).
* dGMP <=> dGDP. ATP + dGMP <=> ADP + dGDP (R02090, EC 2.7.4.8). Catalysed by guanylate kinase: gmk.
* CMP => Cytosine. CMP + H2O <=> Cytosine + D-Ribose 5-phosphate (R00510, EC 3.2.2.10). Catalysed by pyrimidine/purine-5'-nucleotide nucleosidase: ppnN.
* Cytosine => Uracil. Cytosine + H2O <=> Uracil + Ammonia (R00974, EC 3.5.4.1). Catalysed by cytosine/creatinine deaminase: codA (PCO85_18515), PCO85_18705.
* Uracil => UMP. UMP + Diphosphate <=> Uracil + 5-Phospho-alpha-D-ribose 1-diphosphate (R00966, EC 2.4.2.9). Catalysed by uracil phosphoribosyltransferase: upp (PCO85_06880).
* Uridine => UMP. ATP + Uridine <=> ADP + UMP (R00964, EC 2.7.1.48). Catalysed by uridine kinase: udk (PCO85_07540).
* UMP => Uracil. UMP + H2O <=> Uracil + D-Ribose 5-phosphate (R12955, EC 3.2.2.10). Catalysed by pyrimidine/purine-5'-nucleotide nucleosidase: ppnN.
* Uridine => UMP. GTP + Uridine <=> GDP + UMP (R00968, EC 2.7.1.48). Catalysed by uridine kinase: udk.
* Uridine <=> Uracil. Uridine + Orthophosphate <=> Uracil + alpha-D-Ribose 1-phosphate (R01876, EC 2.4.2.2, 2.4.2.3). Catalysed by uridine phosphorylase: udp (PCO85_00355); purine/pyrimidine-nucleoside phosphorylase: ppnP.
* Cytidine => CMP. ATP + Cytidine <=> ADP + CMP (R00513, EC 2.7.1.48). Catalysed by uridine kinase: udk.
* CMP <=> CDP. ATP + CMP <=> ADP + CDP (R00512, EC 2.7.4.25). Catalysed by CMP/dCMP kinase: cmk (PCO85_09205).
* Cytidine => CMP. GTP + Cytidine <=> GDP + CMP (R00517, EC 2.7.1.48). Catalysed by uridine kinase: udk.
* Cytidine => Uridine. Cytidine + H2O <=> Uridine + Ammonia (R01878, EC 3.5.4.5). Catalysed by cytidine deaminase: cdd (PCO85_13265).
* Cytidine <=> Cytosine. Cytidine + Orthophosphate <=> Cytosine + alpha-D-Ribose 1-phosphate (R02296, EC 2.4.2.2). Catalysed by purine/pyrimidine-nucleoside phosphorylase: ppnP.
* dUMP => dUDP. ATP + dUMP <=> ADP + dUDP (R02098, EC 2.7.4.9). Catalysed by dTMP kinase: tmk.
* dUMP => Deoxyuridine. dUMP + H2O <=> Deoxyuridine + Orthophosphate (R02102, EC 3.1.3.89). Catalysed by 5'-deoxynucleotidase: yfbR.
* dCMP => Deoxycytidine. dCMP + H2O <=> Deoxycytidine + Orthophosphate (R01664, EC 3.1.3.89). Catalysed by 5'-deoxynucleotidase: yfbR.
* dCMP <=> dCDP. ATP + dCMP <=> ADP + dCDP (R01665, EC 2.7.4.25). Catalysed by CMP/dCMP kinase: cmk.
* Deoxycytidine => Deoxyuridine. Deoxycytidine + H2O <=> Deoxyuridine + Ammonia (R02485, EC 3.5.4.5). Catalysed by cytidine deaminase: cdd.
* dCTP => dUTP. dCTP + H2O <=> dUTP + Ammonia (R02325, EC 3.5.4.13). Catalysed by dCTP deaminase: dcd (PCO85_07545).
* dTMP => Thymidine. dTMP + H2O <=> Thymidine + Orthophosphate (R01569, EC 3.1.3.89). Catalysed by 5'-deoxynucleotidase: yfbR.
* dTMP => Thymine. dTMP + H2O <=> Thymine + 2-Deoxy-D-ribose 1-phosphate (R12956, EC 3.2.2.10). Catalysed by pyrimidine/purine-5'-nucleotide nucleosidase: ppnN.
* Thymidine <=> Thymine. Thymidine + Orthophosphate <=> Thymine + 2-Deoxy-D-ribose 1-phosphate (R01570, EC 2.4.2.2, 2.4.2.4). Catalysed by thymidine phosphorylase: deoA (PCO85_03540); purine/pyrimidine-nucleoside phosphorylase: ppnP.
* dTTP => dTMP. dTTP + H2O <=> dTMP + Diphosphate (R11323, EC 3.6.1.9). Catalysed by nucleoside triphosphate diphosphatase: mazG (PCO85_18230).
* Adenosine <=> Adenine. Adenosine + Orthophosphate <=> Adenine + alpha-D-Ribose 1-phosphate (R01561, EC 2.4.2.1). Catalysed by purine-nucleoside phosphorylase: deoD; purine-nucleoside/S-methyl-5'-thioadenosine phosphorylase / adenosine deaminase: yfiH; purine/pyrimidine-nucleoside phosphorylase: ppnP.
* Xanthine => Xanthosine 5'-phosphate. Xanthosine 5'-phosphate + Diphosphate <=> Xanthine + 5-Phospho-alpha-D-ribose 1-diphosphate (R02142, EC 2.4.2.22, 2.4.2.8). Catalysed by hypoxanthine phosphoribosyltransferase: hpt; xanthine phosphoribosyltransferase: gpt.
* Xanthosine <=> Xanthine. Xanthosine + Orthophosphate <=> Xanthine + alpha-D-Ribose 1-phosphate (R02297, EC 2.4.2.1). Catalysed by purine-nucleoside phosphorylase: deoD; purine/pyrimidine-nucleoside phosphorylase: ppnP.
* ATP => AMP. ATP + H2O <=> AMP + Diphosphate (R00087, EC 3.6.1.9). Catalysed by nucleoside triphosphate diphosphatase: mazG.
* ATP => dATP. ATP + Formate <=> dATP + CO2 + H2O (R11634, EC 1.1.98.6). Catalysed by ribonucleoside-triphosphate reductase (formate): nrdD (PCO85_20425).
* GTP => GMP. GTP + H2O <=> GMP + Diphosphate (R00426, EC 3.6.1.9). Catalysed by nucleoside triphosphate diphosphatase: mazG.
* GTP => dGTP. GTP + Formate <=> dGTP + CO2 + H2O (R11633, EC 1.1.98.6). Catalysed by ribonucleoside-triphosphate reductase (formate): nrdD.
* UTP => UMP. UTP + H2O <=> UMP + Diphosphate (R00662, EC 3.6.1.9). Catalysed by nucleoside triphosphate diphosphatase: mazG.
* UTP => dUTP. UTP + Formate <=> dUTP + CO2 + H2O (R11635, EC 1.1.98.6). Catalysed by ribonucleoside-triphosphate reductase (formate): nrdD.
* CTP => CMP. CTP + H2O <=> CMP + Diphosphate (R00515, EC 3.6.1.9). Catalysed by nucleoside triphosphate diphosphatase: mazG.
* CTP => dCTP. CTP + Formate <=> dCTP + CO2 + H2O (R11636, EC 1.1.98.6). Catalysed by ribonucleoside-triphosphate reductase (formate): nrdD.
* XTP => Xanthosine 5'-phosphate. XTP + H2O <=> Xanthosine 5'-phosphate + Diphosphate (R02720, EC 3.6.1.66). Catalysed by XTP/dITP diphosphohydrolase: rdgB (PCO85_18545), rdgB (PCO85_21515).
* dIDP <=> dITP. ATP + dIDP <=> ADP + dITP (R03530, EC 2.7.4.6). Catalysed by nucleoside-diphosphate kinase: ndk.
* dITP => 2'-Deoxyinosine 5'-phosphate. dITP + H2O <=> 2'-Deoxyinosine 5'-phosphate + Diphosphate (R03531, EC 3.6.1.66). Catalysed by XTP/dITP diphosphohydrolase: rdgB.
* 2'-Deoxyinosine 5'-phosphate => Deoxyinosine. 2'-Deoxyinosine 5'-phosphate + H2O <=> Deoxyinosine + Orthophosphate (R12958, EC 3.1.3.89). Catalysed by 5'-deoxynucleotidase: yfbR.
* Deoxyinosine <=> Hypoxanthine. Deoxyinosine + Orthophosphate <=> Hypoxanthine + 2-Deoxy-D-ribose 1-phosphate (R02748, EC 2.4.2.1). Catalysed by purine-nucleoside phosphorylase: deoD.
* XTP => XDP. XTP + H2O <=> XDP + Orthophosphate (R12589, EC 3.6.1.73). Catalysed by inosine/xanthosine triphosphatase: yjjX (PCO85_19770).
* ITP => IDP. ITP + H2O <=> IDP + Orthophosphate (R00719, EC 3.6.1.73). Catalysed by inosine/xanthosine triphosphatase: yjjX.
* IDP <=> ITP. ATP + IDP <=> ADP + ITP (R00722, EC 2.7.4.6). Catalysed by nucleoside-diphosphate kinase: ndk.
* dAMP <=> dADP. ATP + dAMP <=> ADP + dADP (R01547, EC 2.7.4.3). Catalysed by adenylate kinase: adk.
* dAMP => Deoxyadenosine. dAMP + H2O <=> Deoxyadenosine + Orthophosphate (R02088, EC 3.1.3.89). Catalysed by 5'-deoxynucleotidase: yfbR.
* Deoxyadenosine => Deoxyinosine. Deoxyadenosine + H2O <=> Deoxyinosine + Ammonia (R02556, EC 3.5.4.4). Catalysed by adenosine deaminase: add.
* Deoxyadenosine <=> Adenine. Deoxyadenosine + Orthophosphate <=> Adenine + 2-Deoxy-D-ribose 1-phosphate (R02557, EC 2.4.2.1). Catalysed by purine-nucleoside phosphorylase: deoD.

Modules complete in this genome
* Adenine ribonucleotide biosynthesis, IMP => ADP,ATP (M00049)
* Guanine ribonucleotide biosynthesis, IMP => GDP,GTP (M00050)
* Pyrimidine ribonucleotide biosynthesis, UMP => UDP/UTP,CDP/CTP (M00052)
* Deoxyribonucleotide biosynthesis, ADP/GDP/CDP/UDP => dATP/dGTP/dCTP/dUTP (M00053)
* Pyrimidine deoxyribonucleotide biosynthesis, UDP => dTTP (M00938)
